Path2Models BMID000000141802: Propanoate metabolism
Organism: Yersinia pestis KIM10+
18 reactions and 16 genes.
The model assigns no subsystems; reactions are grouped by the KEGG pathway of their KEGG reaction, so a group may be only a fragment of its pathway. Arrows are two-way because the pipeline did not curate directions.

- H2O + acryloyl-CoA(4-) <=> 3-hydroxypropanoyl-CoA(4-) in the intracellular. 3-Hydroxypropionyl-CoA hydro-lyase (EC 4.2.1.116, 4.2.1.17), encoded by y0464 or y1580. KEGG R03045.
- methylglyoxal + phosphate <=> glycerone phosphate in the intracellular. glycerone-phosphate phosphate-lyase (methylglyoxal-forming) (EC 4.2.3.3), encoded by y2729. KEGG R01016.
- H(+) + malonyl-CoA(5-) + ADP + phosphate <=> acetyl-CoA(4-) + ATP + bicarbonate in the intracellular. Acetyl-CoA:carbon-dioxide ligase (ADP-forming) (EC 6.4.1.2), encoded by y0208 or y0209 or y1601 or y3119. KEGG R00742.
- CoA + 3-oxopropanoate + NAD(+) <=> NADH(2-) + CO(2) + acetyl-CoA(4-) in the intracellular. 3-Oxopropanoate:NAD+ oxidoreductase (decarboxylating, CoA-acetylating) (EC 1.2.1.-, 1.2.1.18, 1.2.1.27), encoded by y1146. KEGG R00705.
- CO(2) + acetyl-CoA(4-) + NADPH <=> CoA + 3-oxopropanoate + NADP(+) in the intracellular. 3-Oxopropanoate:NADP+ oxidoreductase (decarboxylating, CoA-acetylating) (EC 1.2.1.-, 1.2.1.18), encoded by y1146. KEGG R00706.
- 3-oxopropanoate + L-glutamate <=> beta-alanine zwitterion + 2-oxoglutarate in the intracellular. beta-alanine:2-oxoglutarate aminotransferase (EC 2.6.1.19, 2.6.1.55), encoded by y1390. KEGG R00908.
- 3-oxopropanoate + L-alanine zwitterion <=> beta-alanine zwitterion + pyruvate in the intracellular. L-Alanine:3-oxopropanoate aminotransferase (EC 2.6.1.18), encoded by y1390. KEGG R00907.
- H(+) + malonyl-CoA(5-) + NADPH <=> CoA + 3-oxopropanoate + NADP(+) in the intracellular. 3-oxopropanoate:NADP+ oxidoreductase (CoA-malonylating) (EC 1.2.1.-, 1.2.1.18, 1.2.1.75), encoded by y1146. KEGG R00740.
- CoA + NAD(+) + (S)-methylmalonate semialdehyde <=> NADH(2-) + CO(2) + propionyl-CoA(4-) in the intracellular. (S)-Methylmalonate semialdehyde:NAD+ oxidoreductase (CoA-propanoylating) (EC 1.2.1.27), encoded by y1146. KEGG R00935.
- H(+) + NADH(2-) + (R)-methylmalonyl-CoA(5-) <=> CoA + NAD(+) + (S)-methylmalonate semialdehyde in the intracellular. 3-Oxopropanoate:NAD+ oxidoreductase (decarboxylating, CoA-acetylating) (EC 1.2.1.18), encoded by y1146. KEGG R03381.
- CoA + propanoyl phosphate <=> propionyl-CoA(4-) + phosphate in the intracellular. propanoyl-CoA:phosphate propanoyltransferase (EC 2.3.1.8, 2.3.1.n10), encoded by y1620. KEGG R00921.
- formate + propionyl-CoA(4-) <=> CoA + 2-oxobutanoate in the intracellular. propanoyl-CoA:formate C-propanoyltransferase (EC 2.3.1.54), encoded by y2790. KEGG R06987.
- H(+) + AMP + propionyl-CoA(4-) <=> CoA + propanoyl-AMP(1-) in the intracellular. Propionyladenylate:CoA propionyltransferase (EC 6.2.1.1, 6.2.1.17), encoded by y0510. KEGG R00926.
- H(+) + ATP + propionate <=> diphosphate(3-) + propanoyl-AMP(1-) in the intracellular. ATP:propanoate adenylyltransferase (EC 2.8.3.1, 6.2.1.1, 6.2.1.17), encoded by y0510. KEGG R01354.
- (2S,3R)-3-hydroxybutane-1,2,3-tricarboxylate <=> (Z)-but-2-ene-1,2,3-tricarboxylate + H2O in the intracellular. (2S,3R)-3-Hydroxybutane-1,2,3-tricarboxylate hydro-lyase (EC 4.2.1.99), encoded by y0771. KEGG R04425.
- ATP + propionate <=> propanoyl phosphate + ADP in the intracellular. ATP:propanoate phosphotransferase (EC 2.7.2.1, 2.7.2.15), encoded by y1622. KEGG R01353.
- ADP + phosphate + succinyl-CoA(5-) <=> CoA + succinate(2-) + ATP in the intracellular. Succinate:CoA ligase (ADP-forming) (EC 6.2.1.4, 6.2.1.5), encoded by y3064 or y3065. KEGG R00405.
- H(+) + CoA + succinate(2-) + GTP <=> GDP(2-) + phosphate + succinyl-CoA(5-) in the intracellular. Succinate:CoA ligase (GDP-forming) (EC 6.2.1.4), encoded by y3064 or y3065. KEGG R00432.